Gut microbiome atlas model msp_1007: Vitamin B6 metabolism
Organism: [Coprobacillus] sp. CAG:698 (metagenomic species pangenome msp_1007)
3 reactions.
The model file names no subsystems; reactions are grouped by the subsystem or pathway that their identifiers have in BiGG, VMH, KEGG or MetaCyc, so a group may be only a fragment of its pathway.

1. ATP:pyridoxal 5'-phosphotransferase, EC 2.7.1.35
   ATP + Pyridoxal => ADP + Pyridoxal phosphate  (cytosol)

2. O-Phospho-4-hydroxy-L-threonine:2-oxoglutarate aminotransferase, EC 2.6.1.52
   2-Oxoglutarate + 4-(Phosphonooxy)-threonine <=> L-Glutamate + 2-Oxo-3-hydroxy-4-phosphobutanoate  (cytosol)

3. O-Phospho-4-hydroxy-L-threonine phospho-lyase (adding water), EC 4.2.3.1
   H2O + 4-(Phosphonooxy)-threonine => Phosphate + H+ + 4-Hydroxy-L-threonine  (cytosol)